One subsystem of 1163740.3 (emmamglass/PATHGENN), a genome-scale metabolic model of Helicobacter pylori Shi112: 7 reactions and 1 gene.
The model file names no subsystems; reactions are grouped by the subsystem or pathway that their identifiers have in BiGG, VMH, KEGG or MetaCyc, so a group may be only a fragment of its pathway.
The model names genes by KEGG entries, such as hhp:HPSH112_01950. These are probably homologs, not this organism's own genes.

reaction | equation | compartment | EC | gene rule | PMID
(R)-2,3-Dihydroxy-3-methylbutanoate:NADP+ oxidoreductase (isomerizing) | (2S)-2-hydroxy-2-methyl-3-oxobutanoate + NADPH + H+ <-> (2R)-2,3-dihydroxy-3-methylbutanoate + NADP | cytosol | 1.1.1.86 | hhp:HPSH112_01950 | -
(S)-2-Acetolactate methylmutase | (2S)-2-hydroxy-2-methyl-3-oxobutanoate <-> 2-Oxo-3-hydroxyisovalerate | cytosol | 1.1.1.86, 5.4.99.3 | hhp:HPSH112_01950 | -
(R)-2,3-Dihydroxy-3-methylbutanoate:NADP+ oxidoreductase | NADP + 2,3-Dihydroxy-isovalerate <-> NADPH + H+ + 2-Oxo-3-hydroxyisovalerate | cytosol | 1.1.1.86 | hhp:HPSH112_01950 | -
(R)-2,3-Dihydroxy-3-methylpentanoate:NADP+ oxidoreductase | 2,3-Dihydroxy-3-methylvalerate + NADP <-> NADPH + H+ + (R)-3-Hydroxy-3-methyl-2-oxopentanoate | cytosol | 1.1.1.86 | hhp:HPSH112_01950 | -
(S)-2-Aceto-2-hydroxybutanoate:NADP+ oxidoreductase (isomerizing) | 2-Aceto-2-hydroxybutanoate <-> (R)-3-Hydroxy-3-methyl-2-oxopentanoate | cytosol | 1.1.1.86, 5.4.99.3 | hhp:HPSH112_01950 | -
(R)-2,3-Dihydroxy-3-methylpentanoate hydro-lyase | 2,3-Dihydroxy-3-methylvalerate -> H2O + 3MOP | cytosol | 4.2.1.9 | - | -
Pyruvate:2-Oxobutanoate Acetaldehydetransferase (Decarboxylating) | Pyruvate + H+ + 2-Oxobutyrate <-> CO2 + 2-Aceto-2-hydroxybutanoate | cytosol | 2.2.1.6 | - | -

Subsystem: Valine, leucine and isoleucine biosynthesis